Aflatoxin biosynthesis in Haloarcula hispanica (strain ATCC 33960 / DSM 4426 / JCM 8911 / NBRC 102182 / NCIMB 2187 / VKM B-1755)
Subsystem of Path2Models BMID000000140911, a genome-scale metabolic model of Haloarcula hispanica (strain ATCC 33960 / DSM 4426 / JCM 8911 / NBRC 102182 / NCIMB 2187 / VKM B-1755). It holds 1 reaction and 2 genes.
The model assigns no subsystems; reactions are grouped by the KEGG pathway of their KEGG reaction, so a group may be only a fragment of its pathway. Arrows are two-way because the pipeline did not curate directions.

1. Acetyl-CoA:carbon-dioxide ligase (ADP-forming), EC 6.4.1.2
   H(+) + malonyl-CoA(5-) + ADP + phosphate ⇌ acetyl-CoA(4-) + ATP + bicarbonate  (intracellular)
   Genes: HAH_RS03730 [HAH_0766] or HAH_RS16870 [HAH_4373]